Pathway: Metabolic pathways - Ferrovibrio terrae (part 6 of 8)
KEGG pathway fer01100
Organism: Ferrovibrio terrae (Prokaryotes > Bacteria > Alphaproteobacteria > Ferrovibrio)
Projected from a reference pathway through KEGG orthologs, so not all of it need apply to this organism.

Further reactions
  3-Oxopropanoate <=> Acetyl-CoA. 3-Oxopropanoate + CoA + NADP+ <=> Acetyl-CoA + CO2 + NADPH + H+ (R00706, EC 1.2.1.18). Catalysed by malonate-semialdehyde dehydrogenase (acetylating) / methylmalonate-semialdehyde dehydrogenase: FNB15_01550, FNB15_03400, FNB15_04130.
  D-Altronate <=> 2-Dehydro-3-deoxy-D-gluconate. D-Altronate <=> 2-Dehydro-3-deoxy-D-gluconate + H2O (R01540, EC 4.2.1.7). Catalysed by altronate dehydratase small subunit: FNB15_01430; altronate dehydratase large subunit: FNB15_01425.
  4'-Dephosphorylated 1-PEtN-KDO-lipid A <=> H. pylori KDO-lipid A. 4'-Dephosphorylated 1-PEtN-KDO-lipid A + H2O <=> H. pylori KDO-lipid A + (R)-3-(Tetradecanoyloxy)hexadecanoic acid (R12204, EC 3.1.1.-). Catalysed by lipid A 3-O-deacylase: FNB15_15910.
  (Z)-3-Ureidoacrylate peracid <=> (Z)-3-Peroxyaminoacrylate. (Z)-3-Ureidoacrylate peracid + H2O <=> (Z)-3-Peroxyaminoacrylate + Carbamate (R09947, EC 3.5.1.110). Catalysed by ureidoacrylate peracid hydrolase: FNB15_19955.
  L-Serine <=> Pyruvate. L-Serine <=> Pyruvate + Ammonia (R00220, EC 4.3.1.17, 4.3.1.19). Catalysed by threonine dehydratase: FNB15_00575, FNB15_11210, FNB15_17110; L-serine/L-threonine ammonia-lyase: FNB15_07390.
  3-Aminopropanal <=> beta-Alanine. 3-Aminopropanal + NAD+ + H2O <=> beta-Alanine + NADH + H+ (R00904, EC 1.2.1.3). Catalysed by aldehyde dehydrogenase (NAD+): FNB15_09890, FNB15_15510.
  L-Histidine <=> Hercynine. L-Histidine + 3 S-Adenosyl-L-methionine + H+ <=> Hercynine + 3 S-Adenosyl-L-homocysteine (R01169, EC 2.1.1.44). Catalysed by L-histidine Nalpha-methyltransferase: egtD (FNB15_06440).
  1D-myo-Inositol 3-phosphate <=> myo-Inositol. 1D-myo-Inositol 3-phosphate + H2O <=> myo-Inositol + Orthophosphate (R01187, EC 3.1.3.25). Catalysed by myo-inositol-1(or 4)-monophosphatase: FNB15_11360, FNB15_11820, FNB15_12100.
  N4-Acetylaminobutanal <=> 4-Acetamidobutanoate. N4-Acetylaminobutanal + NAD+ + H2O <=> 4-Acetamidobutanoate + NADH + H+ (R05050, EC 1.2.1.3). Catalysed by aldehyde dehydrogenase (NAD+): FNB15_09890, FNB15_15510.
  2-Oxo-2,3-dihydrofuran-5-acetate <=> 3-Oxoadipate. 2-Oxo-2,3-dihydrofuran-5-acetate + H2O <=> 3-Oxoadipate (R02991, EC 3.1.1.24). Catalysed by 3-oxoadipate enol-lactonase: pcaD (FNB15_12010).
  1-Acyl-sn-glycerol 3-phosphate <=> Phosphatidate. Phosphatidate + CoA <=> 1-Acyl-sn-glycerol 3-phosphate + Acyl-CoA (R02241, EC 2.3.1.51). Catalysed by 1-acyl-sn-glycerol-3-phosphate acyltransferase: FNB15_03760.
  2,5-Dioxopentanoate <=> 2-Oxoglutarate. 2,5-Dioxopentanoate + NADP+ + H2O <=> 2-Oxoglutarate + NADPH + H+ (R00264, EC 1.2.1.3). Catalysed by aldehyde dehydrogenase (NAD+): FNB15_09890, FNB15_15510.
  (S)-1-Pyrroline-5-carboxylate <=> L-Proline. L-Proline + NAD+ <=> (S)-1-Pyrroline-5-carboxylate + NADH + H+ (R01248, EC 1.5.1.2). Catalysed by pyrroline-5-carboxylate reductase: FNB15_12935.
  Prephenate <=> 3-(4-Hydroxyphenyl)pyruvate. Prephenate + NAD+ <=> 3-(4-Hydroxyphenyl)pyruvate + CO2 + NADH + H+ (R01728, EC 1.3.1.12). Catalysed by cyclohexadieny/prephenate dehydrogenase: FNB15_03810.
  L-Arogenate <=> L-Tyrosine. L-Arogenate + NAD+ <=> L-Tyrosine + CO2 + NADH + H+ (R00732, EC 1.3.1.43). Catalysed by cyclohexadieny/prephenate dehydrogenase: FNB15_03810.
  Phthalate <=> cis-4,5-Dihydroxycyclohexa-1(6),2-diene-1,2-dicarboxylate. Phthalate + Oxygen + NADH + H+ <=> cis-4,5-Dihydroxycyclohexa-1(6),2-diene-1,2-dicarboxylate + NAD+ (R03630, EC 1.14.12.7). Catalysed by phthalate 4,5-dioxygenase: FNB15_09005.
  L-Arogenate <=> L-Phenylalanine. L-Arogenate <=> L-Phenylalanine + H2O + CO2 (R00691, EC 4.2.1.51). Catalysed by prephenate dehydratase: FNB15_02130; chorismate mutase / prephenate dehydratase: FNB15_03820.
  UDP-glucuronate <=> UDP-D-xylose. UDP-glucuronate <=> UDP-D-xylose + CO2 (R01384, EC 4.1.1.35). Catalysed by UDP-glucuronate decarboxylase: FNB15_18315.
  UDP-glucose <=> UDP-6-sulfoquinovose. UDP-glucose + Sulfite <=> UDP-6-sulfoquinovose + H2O (R05775, EC 3.13.1.1). Catalysed by UDP-sulfoquinovose synthase: FNB15_03045.
  L-Ornithine <=> Putrescine. L-Ornithine <=> Putrescine + CO2 (R00670, EC 4.1.1.17). Catalysed by ornithine decarboxylase: FNB15_13670, FNB15_18870.
  D-Glucose 1-phosphate <=> D-Glucose 6-phosphate (R08639, EC 5.4.2.2). Catalysed by phosphoglucomutase: FNB15_01705.
  D-Arginine <=> 5-Guanidino-2-oxopentanoate. D-Arginine + Acceptor + H2O <=> 5-Guanidino-2-oxopentanoate + Ammonia + Reduced acceptor (R11018, EC 1.4.99.6). Catalysed by D-arginine dehydrogenase: FNB15_12085.
  GDP-4-dehydro-6-deoxy-D-mannose <=> GDP-L-fucose. GDP-L-fucose + NADP+ <=> GDP-4-dehydro-6-deoxy-D-mannose + NADPH + H+ (R05692, EC 1.1.1.271). Catalysed by GDP-L-fucose synthase: FNB15_03125, FNB15_10780.
  Hexadecanoic acid <=> Palmitoyl-CoA. ATP + Hexadecanoic acid + CoA <=> AMP + Palmitoyl-CoA + Diphosphate (R01280, EC 6.2.1.3). Catalysed by long-chain-fatty-acid---CoA ligase: FNB15_00190, FNB15_01135, FNB15_01275, FNB15_03385, FNB15_03525, FNB15_09760, FNB15_10835.
  Ubiquinone + NADH + H+ => Ubiquinol + NAD+. Ubiquinone + NADH + H+ + 4 H+ <=> Ubiquinol + NAD+ + 4 H+ (R11945, EC 7.1.1.2). Catalysed by NADH-quinone oxidoreductase subunit A: FNB15_17755; NADH-quinone oxidoreductase subunit B: FNB15_17750; NADH-quinone oxidoreductase subunit C: FNB15_17745; NADH-quinone oxidoreductase subunit D: FNB15_17740; NADH-quinone oxidoreductase subunit E: nuoE (FNB15_17735); NADH-quinone oxidoreductase subunit F: nuoF (FNB15_17730); NADH-quinone oxidoreductase subunit G: FNB15_17725; NADH-quinone oxidoreductase subunit H: nuoH (FNB15_17720); NADH-quinone oxidoreductase subunit I: nuoI (FNB15_17715); NADH-quinone oxidoreductase subunit J: FNB15_17710; NADH-quinone oxidoreductase subunit K: nuoK (FNB15_17705); NADH-quinone oxidoreductase subunit L: nuoL (FNB15_17700); NADH-quinone oxidoreductase subunit M: FNB15_17695; NADH-quinone oxidoreductase subunit N: nuoN (FNB15_17690).
  D-Ribose 5-phosphate <=> 5-Phospho-alpha-D-ribose 1-diphosphate. ATP + D-Ribose 5-phosphate <=> AMP + 5-Phospho-alpha-D-ribose 1-diphosphate (R01049, EC 2.7.6.1). Catalysed by ribose-phosphate pyrophosphokinase: FNB15_12895.
  Thiosulfate <=> Sulfate. Thiosulfate + 5 H2O + 8 Ferricytochrome c <=> 2 Sulfate + 8 Ferrocytochrome c + 10 H+ (R10151). Catalysed by L-cysteine S-thiosulfotransferase: soxA (FNB15_13730); L-cysteine S-thiosulfotransferase: soxX (FNB15_13715); sulfur-oxidizing protein SoxY: soxY (FNB15_13070), FNB15_13720; sulfur-oxidizing protein SoxZ: soxZ (FNB15_13065), soxZ (FNB15_13725).
  Salicylate <=> 2,5-Dihydroxybenzoate. Salicylate + NADH + Oxygen + H+ <=> 2,5-Dihydroxybenzoate + NAD+ + H2O (R07709, EC 1.14.13.172). Catalysed by salicylate 5-hydroxylase large subunit: FNB15_08990; salicylate 5-hydroxylase small subunit: FNB15_08995.
  Salicylate <=> 2,5-Dihydroxybenzoate. Salicylate + NADPH + Oxygen + H+ <=> 2,5-Dihydroxybenzoate + NADP+ + H2O (R07710, EC 1.14.13.172). Catalysed by salicylate 5-hydroxylase large subunit: FNB15_08990; salicylate 5-hydroxylase small subunit: FNB15_08995.
  Hydrogen sulfide <=> Sulfur. Hydrogen sulfide + 2 Ferricytochrome c <=> Sulfur + 2 Ferrocytochrome c + 2 H+ (R09499, EC 1.8.2.3). Catalysed by sulfide dehydrogenase [flavocytochrome c] flavoprotein chain: FNB15_14540; cytochrome subunit of sulfide dehydrogenase: FNB15_14545.
  2-Oxoadipate <=> Glutaryl-CoA. 2-Oxoadipate + CoA + NAD+ <=> Glutaryl-CoA + CO2 + NADH + H+ (R01933, EC 1.2.1.-). Catalysed by dihydrolipoyl dehydrogenase: lpdA; 2-oxoglutarate dehydrogenase E2 component (dihydrolipoamide succinyltransferase): odhB.
  3-Dehydroshikimate <=> 3,4-Dihydroxybenzoate. 3-Dehydroshikimate <=> 3,4-Dihydroxybenzoate + H2O (R01627, EC 4.2.1.118). Catalysed by 3-dehydroshikimate dehydratase: FNB15_06825.
  Malonyl-[acyl-carrier protein] + Hexadecanoyl-[acp] <=> 3-Oxostearoyl-[acp]. Hexadecanoyl-[acp] + Malonyl-[acyl-carrier protein] <=> 3-Oxostearoyl-[acp] + Acyl-carrier protein + CO2 (R07762, EC 2.3.1.179, 2.3.1.41). Catalysed by 3-oxoacyl-[acyl-carrier-protein] synthase I: fabB; 3-oxoacyl-[acyl-carrier-protein] synthase II: fabF.
  3-Oxostearoyl-[acp] <=> (3R)-3-Hydroxyoctadecanoyl-[acyl-carrier protein]. 3-Oxostearoyl-[acp] + NADPH + H+ <=> (3R)-3-Hydroxyoctadecanoyl-[acyl-carrier protein] + NADP+ (R07763, EC 1.1.1.100). Catalysed by 3-oxoacyl-[acyl-carrier protein] reductase: FNB15_00135, FNB15_03255, FNB15_09885, FNB15_10155, FNB15_14325, FNB15_15125, FNB15_18940, fabG.
  (3R)-3-Hydroxyoctadecanoyl-[acyl-carrier protein] <=> (2E)-Octadecenoyl-[acp]. (3R)-3-Hydroxyoctadecanoyl-[acyl-carrier protein] <=> (2E)-Octadecenoyl-[acp] + H2O (R07764, EC 2.3.1.-, 4.2.1.-). Catalysed by 3-hydroxyacyl-[acyl-carrier-protein] dehydratase: fabZ.
  (2E)-Octadecenoyl-[acp] <=> Octadecanoyl-[acyl-carrier protein]. (2E)-Octadecenoyl-[acp] + NADH + H+ <=> Octadecanoyl-[acyl-carrier protein] + NAD+ (R07765, EC 1.3.1.9). Catalysed by enoyl-[acyl-carrier protein] reductase I: fabI, FNB15_07630; enoyl-[acyl-carrier protein] reductase II: FNB15_07430.
  Retinol <=> Retinal. Retinol + NAD+ <=> Retinal + NADH + H+ (R02124, EC 1.1.1.1). Catalysed by S-(hydroxymethyl)glutathione dehydrogenase / alcohol dehydrogenase: FNB15_02305; alcohol dehydrogenase, propanol-preferring: FNB15_14240.
  CoA <=> Acyl-carrier protein. CoA + Apo-[acyl-carrier protein] <=> Adenosine 3',5'-bisphosphate + Acyl-carrier protein (R01625, EC 2.7.8.7). Catalysed by holo-[acyl-carrier protein] synthase: FNB15_17020.
  Pantetheine 4'-phosphate <=> Dephospho-CoA. Dephospho-CoA + H2O <=> Pantetheine 4'-phosphate + AMP (R03036, EC 3.6.1.9). Catalysed by nucleoside triphosphate diphosphatase: mazG (FNB15_16720).
  Acetyl-CoA <=> Malonyl-CoA. Malonyl-CoA <=> Acetyl-CoA + CO2 (R00233, EC 4.1.1.9). Catalysed by malonyl-CoA decarboxylase: FNB15_14975.
  Acetoacetyl-CoA <=> Acetoacetate. Succinyl-CoA + Acetoacetate <=> Succinate + Acetoacetyl-CoA (R00410, EC 2.8.3.5). Catalysed by 3-oxoacid CoA-transferase subunit A: FNB15_00790; 3-oxoacid CoA-transferase subunit B: FNB15_00785.
  Acetoacetyl-CoA <=> Acetoacetate. ATP + Acetoacetate + CoA <=> AMP + Diphosphate + Acetoacetyl-CoA (R01357, EC 6.2.1.16). Catalysed by acetoacetyl-CoA synthetase: FNB15_12620.
  Acetoacetyl-CoA <=> (S)-3-Hydroxybutanoyl-CoA. (S)-3-Hydroxybutanoyl-CoA + NADP+ <=> Acetoacetyl-CoA + NADPH + H+ (R01976, EC 1.1.1.157). Catalysed by 3-hydroxybutyryl-CoA dehydrogenase: FNB15_03700, FNB15_12735.
  (S)-3-Hydroxybutanoyl-CoA <=> (R)-3-Hydroxybutanoyl-CoA (R03276, EC 5.1.2.3). Catalysed by 3-hydroxyacyl-CoA dehydrogenase / enoyl-CoA hydratase / 3-hydroxybutyryl-CoA epimerase: FNB15_01810, FNB15_03410.
  (R)-3-Hydroxybutanoyl-CoA <=> Poly-beta-hydroxybutyrate. n (R)-3-Hydroxybutanoyl-CoA <=> Poly-beta-hydroxybutyrate + n CoA (R04254, EC 2.3.1.304). Catalysed by poly[(R)-3-hydroxyalkanoate] polymerase subunit PhaC: phaC (FNB15_15785), FNB15_20680.
  Poly-beta-hydroxybutyrate <=> (R)-3-((R)-3-Hydroxybutanoyloxy)butanoate. Poly-beta-hydroxybutyrate + H2O <=> Poly[(R)-3-hydroxybutanoate]x + (R)-3-((R)-3-Hydroxybutanoyloxy)butanoate (R05118, EC 3.1.1.75). Catalysed by poly(3-hydroxybutyrate) depolymerase: phaZ (FNB15_04860), FNB15_10485.
  3-Oxopropanoate <=> beta-Alanine. L-Alanine + 3-Oxopropanoate <=> Pyruvate + beta-Alanine (R00907, EC 2.6.1.18). Catalysed by beta-alanine--pyruvate transaminase: FNB15_08235.
  Methylmalonate <=> (R)-Methylmalonyl-CoA. Methylmalonate + CoA + ATP <=> (R)-Methylmalonyl-CoA + AMP + Diphosphate (R03383, EC 6.2.1.-). Catalysed by malonyl-CoA/methylmalonyl-CoA synthetase: FNB15_00695.
  Propanoyl-CoA <=> 2-Methylacetoacetyl-CoA. Propanoyl-CoA + Acetyl-CoA <=> CoA + 2-Methylacetoacetyl-CoA (R00927, EC 2.3.1.16). Catalysed by acetyl-CoA acyltransferase: FNB15_01785.
  2,5-Dichloro-4-oxohex-2-enedioate <=> 2,5-Dichloro-carboxymethylenebut-2-en-4-olide. 2,5-Dichloro-carboxymethylenebut-2-en-4-olide + H2O <=> 2,5-Dichloro-4-oxohex-2-enedioate (R06835, EC 3.1.1.45). Catalysed by carboxymethylenebutenolidase: FNB15_04550, FNB15_12865, FNB15_19560.
  Fumarate <=> L-Aspartate. L-Aspartate <=> Fumarate + Ammonia (R00490, EC 4.3.1.1). Catalysed by aspartate ammonia-lyase: FNB15_13605.
  L-Glutamate <=> L-Glutamine. L-Glutamine + H2O <=> L-Glutamate + Ammonia (R00256, EC 3.5.1.2, 6.3.5.5). Catalysed by carbamoyl-phosphate synthase large subunit: carB; carbamoyl-phosphate synthase small subunit: carA; phosphoribosylformylglycinamidine synthase subunit PurQ / glutaminase: purQ.
  2-Oxoglutarate <=> L-Glutamate. 2 L-Glutamate + NADP+ <=> L-Glutamine + 2-Oxoglutarate + NADPH + H+ (R00114, EC 1.4.1.13). Catalysed by glutamate synthase (NADPH) small chain: FNB15_07060.
  L-Glutamate <=> (S)-1-Pyrroline-5-carboxylate. (S)-1-Pyrroline-5-carboxylate + NAD+ + 2 H2O <=> L-Glutamate + NADH + H+ (R00707, EC 1.2.1.88). Catalysed by RHH-type transcriptional regulator, proline utilization regulon repressor / proline dehydrogenase / delta 1-pyrroline-5-carboxylate dehydrogenase: putA.
  Glyoxylate <=> Glycolate. Glycolate + NADP+ <=> Glyoxylate + NADPH + H+ (R00465, EC 1.1.1.79). Catalysed by glyoxylate/hydroxypyruvate reductase: FNB15_02180.
  (4R)-4-Hydroxy-2-oxoglutarate <=> L-erythro-4-Hydroxyglutamate. L-erythro-4-Hydroxyglutamate + 2-Oxoglutarate <=> (4R)-4-Hydroxy-2-oxoglutarate + L-Glutamate (R05052, EC 2.6.1.1). Catalysed by aspartate aminotransferase: FNB15_11725.
  L-erythro-4-Hydroxyglutamate <=> L-1-Pyrroline-3-hydroxy-5-carboxylate. L-1-Pyrroline-3-hydroxy-5-carboxylate + NAD+ + 2 H2O <=> L-erythro-4-Hydroxyglutamate + NADH + H+ (R04444, EC 1.2.1.88). Catalysed by RHH-type transcriptional regulator, proline utilization regulon repressor / proline dehydrogenase / delta 1-pyrroline-5-carboxylate dehydrogenase: putA.
  L-erythro-4-Hydroxyglutamate <=> L-1-Pyrroline-3-hydroxy-5-carboxylate. L-1-Pyrroline-3-hydroxy-5-carboxylate + NADP+ + 2 H2O <=> L-erythro-4-Hydroxyglutamate + NADPH + H+ (R04445, EC 1.2.1.88). Catalysed by RHH-type transcriptional regulator, proline utilization regulon repressor / proline dehydrogenase / delta 1-pyrroline-5-carboxylate dehydrogenase: putA.
  L-erythro-4-Hydroxyglutamate <=> L-4-Hydroxyglutamate semialdehyde. L-erythro-4-Hydroxyglutamate + NADH + H+ <=> L-4-Hydroxyglutamate semialdehyde + NAD+ + H2O (R05051, EC 1.2.1.88). Catalysed by RHH-type transcriptional regulator, proline utilization regulon repressor / proline dehydrogenase / delta 1-pyrroline-5-carboxylate dehydrogenase: putA.
  (4R)-4-Hydroxy-2-oxoglutarate <=> L-erythro-4-Hydroxyglutamate. D-Aspartate + (4R)-4-Hydroxy-2-oxoglutarate <=> Oxaloacetate + L-erythro-4-Hydroxyglutamate (R05053, EC 2.6.1.21). Catalysed by D-alanine transaminase: FNB15_15025.
  Glyoxylate <=> Glycolate. Glycolate + Acceptor <=> Glyoxylate + Reduced acceptor (R00476, EC 1.1.99.14). Catalysed by glycolate dehydrogenase FAD-linked subunit: FNB15_00445; glycolate dehydrogenase FAD-binding subunit: glcE; glycolate dehydrogenase iron-sulfur subunit: glcF.
  Pyridoxine <=> Pyridoxine phosphate. ATP + Pyridoxine <=> ADP + Pyridoxine phosphate (R01909, EC 2.7.1.35). Catalysed by pyridoxine kinase: FNB15_04080.
  Glycine <=> L-Threonine. L-Threonine <=> Glycine + Acetaldehyde (R00751, EC 4.1.2.48). Catalysed by threonine aldolase: FNB15_04415.
  Acetate <=> Acetyl-CoA. ATP + Acetate + CoA <=> ADP + Acetyl-CoA + Orthophosphate (R00229, EC 6.2.1.13). Catalysed by acetate---CoA ligase (ADP-forming): FNB15_09815.
  Acetate <=> Acetyl adenylate. ATP + Acetate <=> Diphosphate + Acetyl adenylate (R00316, EC 6.2.1.1). Catalysed by acetyl-CoA synthetase: acs.
  Acetyl adenylate <=> Acetyl-CoA. Acetyl adenylate + CoA <=> AMP + Acetyl-CoA (R00236, EC 6.2.1.1). Catalysed by acetyl-CoA synthetase: acs.
  Acetaldehyde <=> Acetate. Acetaldehyde + NAD+ + H2O <=> Acetate + NADH + H+ (R00710, EC 1.2.1.3). Catalysed by aldehyde dehydrogenase (NAD+): FNB15_09890, FNB15_15510.
  Methylphosphonate <=> alpha-D-Ribose 1-methylphosphonate 5-triphosphate. ATP + Methylphosphonate <=> alpha-D-Ribose 1-methylphosphonate 5-triphosphate + Adenine (R10185, EC 2.7.8.37). Catalysed by alpha-D-ribose 1-methylphosphonate 5-triphosphate synthase subunit PhnL: phnL (FNB15_09570); alpha-D-ribose 1-methylphosphonate 5-triphosphate synthase subunit PhnI: FNB15_09555; alpha-D-ribose 1-methylphosphonate 5-triphosphate synthase subunit PhnH: phnH (FNB15_09550); alpha-D-ribose 1-methylphosphonate 5-triphosphate synthase subunit PhnG: phnG (FNB15_09545).
  alpha-D-Ribose 1-methylphosphonate 5-triphosphate <=> alpha-D-Ribose 1-methylphosphonate 5-phosphate. alpha-D-Ribose 1-methylphosphonate 5-triphosphate + H2O <=> alpha-D-Ribose 1-methylphosphonate 5-phosphate + Diphosphate (R10186, EC 3.6.1.63). Catalysed by alpha-D-ribose 1-methylphosphonate 5-triphosphate diphosphatase: FNB15_09575.
  alpha-D-Ribose 1-methylphosphonate 5-phosphate <=> alpha-D-Ribose 1,2-cyclic phosphate 5-phosphate. alpha-D-Ribose 1-methylphosphonate 5-phosphate + S-Adenosyl-L-methionine + Reduced acceptor <=> alpha-D-Ribose 1,2-cyclic phosphate 5-phosphate + Methane + L-Methionine + 5'-Deoxyadenosine + Acceptor (R10204, EC 4.7.1.1). Catalysed by alpha-D-ribose 1-methylphosphonate 5-phosphate C-P lyase: FNB15_09560.
  alpha-D-Ribose 1,2-cyclic phosphate 5-phosphate <=> D-Ribose 1,5-bisphosphate. alpha-D-Ribose 1,2-cyclic phosphate 5-phosphate + H2O <=> D-Ribose 1,5-bisphosphate (R10205, EC 3.1.4.55). Catalysed by phosphoribosyl 1,2-cyclic phosphate phosphodiesterase: FNB15_16780.
  D-Ribose 1,5-bisphosphate <=> 5-Phospho-alpha-D-ribose 1-diphosphate. D-Ribose 1,5-bisphosphate + ATP <=> 5-Phospho-alpha-D-ribose 1-diphosphate + ADP (R06836, EC 2.7.4.23). Catalysed by ribose 1,5-bisphosphokinase: phnN (FNB15_09585).
  Pyruvate <=> (R)-Lactate. (R)-Lactate + 2 Ferricytochrome c <=> Pyruvate + 2 Ferrocytochrome c + 2 H+ (R00197, EC 1.1.2.4). Catalysed by D-lactate dehydrogenase (cytochrome): FNB15_13400.
  Acetyl phosphate <=> Acetate. Acetyl phosphate + H2O <=> Acetate + Orthophosphate (R00317, EC 3.6.1.7). Catalysed by acylphosphatase: FNB15_15175.
  Pyruvate <=> Acetyl-CoA. Pyruvate + CoA + NAD+ <=> Acetyl-CoA + CO2 + NADH + H+ (R00209, EC 1.2.1.104). Catalysed by pyruvate dehydrogenase E1 component subunit alpha: pdhA (FNB15_14940); pyruvate dehydrogenase E1 component subunit beta: FNB15_14945; dihydrolipoyl dehydrogenase: lpdA; pyruvate dehydrogenase E2 component (dihydrolipoyllysine-residue acetyltransferase): FNB15_14950.
  Pyruvate <=> L-Cysteine. L-Cysteine + H2O <=> Hydrogen sulfide + Pyruvate + Ammonia (R00782, EC 4.4.1.13). Catalysed by cysteine-S-conjugate beta-lyase: metC.
  L-Cystine <=> Thiocysteine. L-Cystine + H2O <=> Pyruvate + Ammonia + Thiocysteine (R02408, EC 4.4.1.13). Catalysed by cysteine-S-conjugate beta-lyase: metC.
  L-Cysteate <=> 3-Sulfopyruvate. L-Cysteate + 2-Oxoglutarate <=> 3-Sulfopyruvate + L-Glutamate (R02433, EC 2.6.1.1). Catalysed by aspartate aminotransferase: FNB15_11725.
  Pyruvate <=> D-Alanine. D-Alanine + 2-Oxoglutarate <=> Pyruvate + D-Glutamate (R01148, EC 2.6.1.21). Catalysed by D-alanine transaminase: FNB15_15025.
  D-Alanine <=> D-Alanyl-D-alanine. ATP + 2 D-Alanine <=> ADP + Orthophosphate + D-Alanyl-D-alanine (R01150, EC 6.3.2.4). Catalysed by D-alanine-D-alanine ligase: FNB15_07510, FNB15_13320.
  Pyruvate <=> D-Alanine. D-Amino acid + Pyruvate <=> 2-Oxo acid + D-Alanine (R01344, EC 2.6.1.21). Catalysed by D-alanine transaminase: FNB15_15025.
  Pyruvate <=> Mercaptopyruvate. Mercaptopyruvate + Thioredoxin <=> Hydrogen sulfide + Pyruvate + Thioredoxin disulfide (R03105, EC 2.8.1.2). Catalysed by thiosulfate/3-mercaptopyruvate sulfurtransferase: sseA (FNB15_17965).
  3-Sulfinylpyruvate <=> 3-Sulfino-L-alanine. 3-Sulfino-L-alanine + 2-Oxoglutarate <=> 3-Sulfinylpyruvate + L-Glutamate (R02619, EC 2.6.1.1). Catalysed by aspartate aminotransferase: FNB15_11725.
  L-Cysteine + [Enzyme]-cysteine <=> [Enzyme]-S-sulfanylcysteine. [Enzyme]-cysteine + L-Cysteine <=> [Enzyme]-S-sulfanylcysteine + L-Alanine (R07460, EC 2.8.1.7). Catalysed by cysteine desulfurase: FNB15_13940.
  Mercaptopyruvate <=> L-Cysteine. L-Cysteine + 2-Oxoglutarate <=> Mercaptopyruvate + Glutamate (R00896, EC 2.6.1.1). Catalysed by aspartate aminotransferase: FNB15_11725.
  Phosphoenolpyruvate <=> Pyruvate. Nucleoside triphosphate + Pyruvate <=> NDP + Phosphoenolpyruvate (R02320, EC 2.7.1.40). Catalysed by pyruvate kinase: pyk.
  Glyoxylate <=> Glycolate. Glycolate + NAD+ <=> Glyoxylate + NADH + H+ (R00717, EC 1.1.1.26). Catalysed by glyoxylate reductase: FNB15_10565.
  2-Oxoglutarate <=> Succinyl-CoA. 2-Oxoglutarate + CoA + NAD+ <=> Succinyl-CoA + CO2 + NADH + H+ (R08549, EC 1.2.1.105). Catalysed by 2-oxoglutarate dehydrogenase E1 component: FNB15_02265; dihydrolipoyl dehydrogenase: lpdA; 2-oxoglutarate dehydrogenase E2 component (dihydrolipoamide succinyltransferase): odhB.
  D-Glutamate <=> D-Glutamine. D-Glutamine + H2O <=> D-Glutamate + Ammonia (R01579, EC 3.5.1.2). Catalysed by phosphoribosylformylglycinamidine synthase subunit PurQ / glutaminase: purQ.
  Succinate semialdehyde <=> 2,4-Dihydroxyhept-2-enedioate. Succinate semialdehyde + Pyruvate <=> 2,4-Dihydroxyhept-2-enedioate (R01647, EC 4.1.2.52). Catalysed by 4-hydroxy-2-oxoheptanedioate aldolase: FNB15_00200, FNB15_20145.
  2-Methylpropanoyl-CoA <=> 2-Methylprop-2-enoyl-CoA. 2-Methylpropanoyl-CoA + Acceptor <=> 2-Methylprop-2-enoyl-CoA + Reduced acceptor (R02661, EC 1.3.8.1, 1.3.8.7). Catalysed by butyryl-CoA dehydrogenase: FNB15_15290; acyl-CoA dehydrogenase: FNB15_00290, FNB15_03425, FNB15_07245, FNB15_07425, FNB15_10625, FNB15_14050.
  2-Methylprop-2-enoyl-CoA <=> (S)-3-Hydroxyisobutyryl-CoA. 2-Methylprop-2-enoyl-CoA + H2O <=> (S)-3-Hydroxyisobutyryl-CoA (R04224, EC 4.2.1.17). Catalysed by enoyl-CoA hydratase: FNB15_04470; 3-hydroxyacyl-CoA dehydrogenase / enoyl-CoA hydratase / 3-hydroxybutyryl-CoA epimerase: FNB15_01810, FNB15_03410.
  (S)-3-Hydroxyisobutyrate <=> (S)-Methylmalonate semialdehyde. (S)-3-Hydroxyisobutyrate + NAD+ <=> (S)-Methylmalonate semialdehyde + NADH + H+ (R05066, EC 1.1.1.31). Catalysed by 3-hydroxyisobutyrate dehydrogenase: mmsB (FNB15_03390), mmsB (FNB15_16465).
  (S)-Methylmalonate semialdehyde <=> Propanoyl-CoA. (S)-Methylmalonate semialdehyde + CoA + NAD+ <=> Propanoyl-CoA + CO2 + NADH + H+ (R00935, EC 1.2.1.27). Catalysed by malonate-semialdehyde dehydrogenase (acetylating) / methylmalonate-semialdehyde dehydrogenase: FNB15_01550, FNB15_03400, FNB15_04130.
  (S)-Methylmalonate semialdehyde <=> Methylmalonate. (S)-Methylmalonate semialdehyde + NAD+ + H2O <=> Methylmalonate + NADH + H+ (R03869, EC 1.2.1.3). Catalysed by aldehyde dehydrogenase (NAD+): FNB15_09890, FNB15_15510.
  (S)-Methylmalonate semialdehyde <=> L-3-Aminoisobutanoate. L-Alanine + (S)-Methylmalonate semialdehyde <=> Pyruvate + L-3-Aminoisobutanoate (R04187, EC 2.6.1.18). Catalysed by beta-alanine--pyruvate transaminase: FNB15_08235.
  Phosphatidylcholine <=> Phosphatidate. Phosphatidylcholine + H2O <=> Phosphatidate + Choline (R01310, EC 3.1.4.4). Catalysed by phospholipase D1/2: FNB15_06235.
  D-Phenylalanine <=> Phenylpyruvate. D-Phenylalanine + H2O + Quinone <=> Phenylpyruvate + Ammonia + Hydroquinone (R01374, EC 1.4.5.1). Catalysed by D-amino-acid dehydrogenase: FNB15_02805.
  Phenylpyruvate <=> 2-Hydroxyphenylacetate. Phenylpyruvate + Oxygen <=> 2-Hydroxyphenylacetate + CO2 (R01372, EC 1.13.11.27). Catalysed by 4-hydroxyphenylpyruvate dioxygenase: hppD.
  D-Phenylalanine <=> Phenylpyruvate. D-Phenylalanine + 2-Oxoglutarate <=> Phenylpyruvate + D-Glutamate (R01582, EC 2.6.1.21). Catalysed by D-alanine transaminase: FNB15_15025.
  2-Phenylacetamide <=> Phenylacetic acid. 2-Phenylacetamide + H2O <=> Phenylacetic acid + Ammonia (R02540, EC 3.5.1.4). Catalysed by amidase: FNB15_04940, FNB15_11500, FNB15_20405.
  2,5-Dihydroxybenzoate <=> Maleylpyruvate. 2,5-Dihydroxybenzoate + Oxygen <=> Maleylpyruvate (R02656, EC 1.13.11.4). Catalysed by gentisate 1,2-dioxygenase: gtdA (FNB15_06610).
  L-Phenylalanine <=> 2-Phenylacetamide. L-Phenylalanine + Oxygen <=> 2-Phenylacetamide + CO2 (R00698, EC 1.11.1.21). Catalysed by catalase-peroxidase: katG (FNB15_16950).
  L-Phenylalanine <=> L-Tyrosine. Tetrahydrobiopterin + L-Phenylalanine + Oxygen <=> Dihydrobiopterin + L-Tyrosine + H2O (R01795, EC 1.14.16.1). Catalysed by phenylalanine-4-hydroxylase: FNB15_05810.
  4-Hydroxy-3-methoxy-benzaldehyde <=> Vanillate. 4-Hydroxy-3-methoxy-benzaldehyde + NAD+ + H2O <=> Vanillate + NADH + H+ (R05699, EC 1.2.1.67). Catalysed by vanillin dehydrogenase: FNB15_12370.
  Ferulate <=> Feruloyl-CoA. Ferulate + CoA + ATP <=> Feruloyl-CoA + Products of ATP breakdown (R05744, EC 6.2.1.34). Catalysed by trans-feruloyl-CoA synthase: FNB15_04285, FNB15_11970.
  4-Coumaryl alcohol <=> p-Hydroxyphenyl lignin (R04007, EC 1.11.1.21). Catalysed by catalase-peroxidase: katG.
  Coniferyl alcohol <=> Guaiacyl lignin (R02596, EC 1.11.1.21). Catalysed by catalase-peroxidase: katG.
  Sinapyl alcohol <=> Syringyl lignin (R03919, EC 1.11.1.21). Catalysed by catalase-peroxidase: katG.
  Itaconate <=> Itaconyl-CoA. ATP + Itaconate + CoA <=> ADP + Orthophosphate + Itaconyl-CoA (R02404, EC 6.2.1.5). Catalysed by succinyl-CoA synthetase alpha subunit: sucD; succinyl-CoA synthetase beta subunit: sucC.
  GTP <=> GMP. GTP + H2O <=> GMP + Diphosphate (R00426, EC 3.6.1.9). Catalysed by nucleoside triphosphate diphosphatase: mazG.
  GTP <=> Guanosine 3'-diphosphate 5'-triphosphate. ATP + GTP <=> AMP + Guanosine 3'-diphosphate 5'-triphosphate (R00429, EC 2.7.6.5). Catalysed by GTP diphosphokinase / guanosine-3',5'-bis(diphosphate) 3'-diphosphatase: FNB15_17035.
  Guanosine 3'-diphosphate 5'-triphosphate <=> Guanosine 3',5'-bis(diphosphate). Guanosine 3'-diphosphate 5'-triphosphate + H2O <=> Guanosine 3',5'-bis(diphosphate) + Orthophosphate (R03409, EC 3.6.1.11, 3.6.1.40). Catalysed by exopolyphosphatase / guanosine-5'-triphosphate,3'-diphosphate pyrophosphatase: FNB15_19210, FNB15_19755.
  Guanosine 3',5'-bis(diphosphate) <=> GDP. Guanosine 3',5'-bis(diphosphate) + H2O <=> GDP + Diphosphate (R00336, EC 3.1.7.2). Catalysed by GTP diphosphokinase / guanosine-3',5'-bis(diphosphate) 3'-diphosphatase: FNB15_17035.
  GDP <=> GTP. GTP + Pyruvate <=> GDP + Phosphoenolpyruvate (R00430, EC 2.7.1.40). Catalysed by pyruvate kinase: pyk.
  GTP <=> 3',5'-Cyclic GMP. GTP <=> 3',5'-Cyclic GMP + Diphosphate (R00434, EC 4.6.1.1). Catalysed by adenylate cyclase: FNB15_05020, FNB15_05940, FNB15_06110, FNB15_06410, FNB15_07495, FNB15_09205, FNB15_12115, FNB15_13530, FNB15_15605, FNB15_18335, FNB15_20640, FNB15_20690.
  Guanine <=> GMP. GMP + Diphosphate <=> Guanine + 5-Phospho-alpha-D-ribose 1-diphosphate (R01229, EC 2.4.2.22). Catalysed by xanthine phosphoribosyltransferase: FNB15_18650.
  Xanthine <=> Xanthosine 5'-phosphate. Xanthosine 5'-phosphate + Diphosphate <=> Xanthine + 5-Phospho-alpha-D-ribose 1-diphosphate (R02142, EC 2.4.2.22). Catalysed by xanthine phosphoribosyltransferase: FNB15_18650.
  Xanthosine 5'-phosphate <=> Xanthosine. Xanthosine 5'-phosphate + H2O <=> Xanthosine + Orthophosphate (R02719, EC 3.1.3.5). Catalysed by 5'/3'-nucleotidase: surE.
  dGTP <=> dGMP. dGTP + H2O <=> dGMP + Diphosphate (R01855, EC 3.6.1.-). Catalysed by XTP/dITP diphosphohydrolase: rdgB (FNB15_11535).
  dGTP <=> Deoxyguanosine. dGTP + H2O <=> Deoxyguanosine + Triphosphate (R01856, EC 3.1.5.1). Catalysed by dGTPase: FNB15_08190.
  Deoxyguanosine <=> dGMP. dGMP + H2O <=> Deoxyguanosine + Orthophosphate (R01968, EC 3.1.3.5). Catalysed by 5'/3'-nucleotidase: surE.
  Tetrahydrofolate <=> 10-Formyltetrahydrofolate. 10-Formyltetrahydrofolate + H2O <=> Formate + Tetrahydrofolate (R00944, EC 3.5.1.10). Catalysed by formyltetrahydrofolate deformylase: purU (FNB15_15965).
  Folinic acid <=> 5,10-Methenyltetrahydrofolate. ATP + Folinic acid + H+ <=> ADP + Orthophosphate + 5,10-Methenyltetrahydrofolate (R02301, EC 6.3.3.2). Catalysed by 5-formyltetrahydrofolate cyclo-ligase: FNB15_02030.
  Tetrahydrofolate <=> 10-Formyltetrahydrofolate. L-Methionyl-tRNA + 10-Formyltetrahydrofolate <=> Tetrahydrofolate + N-Formylmethionyl-tRNA (R03940, EC 2.1.2.9). Catalysed by methionyl-tRNA formyltransferase: FNB15_08355.
  Tetrahydrofolate <=> 5,10-Methenyltetrahydrofolate. 5'-Phosphoribosylglycinamide + 5,10-Methenyltetrahydrofolate + H2O <=> 5'-Phosphoribosyl-N-formylglycinamide + Tetrahydrofolate (R04326, EC 2.1.2.2). Catalysed by phosphoribosylglycinamide formyltransferase 1: FNB15_19260.
  L-Methionine <=> Methanethiol. O-Acetyl-L-homoserine + Methanethiol <=> L-Methionine + Acetate (R00651, EC 2.5.1.49). Catalysed by O-acetylhomoserine (thiol)-lyase: FNB15_11805, FNB15_15575.
  Thiosulfate <=> Sulfite. Thiosulfate + Cyanide ion <=> Sulfite + Thiocyanate (R01931, EC 2.8.1.1). Catalysed by thiosulfate/3-mercaptopyruvate sulfurtransferase: sseA.
  Adenosine <=> Adenine. Adenosine + Orthophosphate <=> Adenine + alpha-D-Ribose 1-phosphate (R01561, EC 2.4.2.1). Catalysed by purine-nucleoside/S-methyl-5'-thioadenosine phosphorylase / adenosine deaminase: pgeF.
  AMP <=> Adenine. AMP + Diphosphate <=> Adenine + 5-Phospho-alpha-D-ribose 1-diphosphate (R00190, EC 2.4.2.7). Catalysed by adenine phosphoribosyltransferase: FNB15_12855.
  ATP <=> AMP. ATP + H2O <=> AMP + Diphosphate (R00087, EC 3.6.1.9). Catalysed by nucleoside triphosphate diphosphatase: mazG.
  ATP <=> 3',5'-Cyclic AMP. ATP <=> 3',5'-Cyclic AMP + Diphosphate (R00089, EC 4.6.1.1). Catalysed by adenylate cyclase: FNB15_05020, FNB15_05940, FNB15_06110, FNB15_06410, FNB15_07495, FNB15_09205, FNB15_12115, FNB15_13530, FNB15_15605, FNB15_18335, FNB15_20640, FNB15_20690.
